Butanoate metabolism - Peribacillus sp. S4
KEGG pathway pers00650
Organism: Peribacillus sp. S4 (Prokaryotes > Bacteria > Bacilli > Peribacillus)
Derived from the reference map by orthology, which does not show that the pathway is active here.
Only part of this genome's gene assignments is listed here.
Class: Metabolism > Carbohydrate metabolism

Reactions
* Acetoacetate <=> Acetoacetyl-CoA. Succinyl-CoA + Acetoacetate <=> Succinate + Acetoacetyl-CoA (R00410, EC 2.8.3.5). Catalysed by 3-oxoacid CoA-transferase subunit B: ACJ9PY_10115.
* Succinate <=> Fumarate. Quinone + Succinate <=> Hydroquinone + Fumarate (R02164, EC 1.3.5.1). Catalysed by succinate dehydrogenase flavoprotein subunit: sdhA (ACJ9PY_18960); succinate dehydrogenase iron-sulfur subunit: sdhB (ACJ9PY_18955).
* Pyruvate => (S)-2-Acetolactate. (S)-2-Acetolactate + CO2 <=> 2 Pyruvate (R00226, EC 2.2.1.6). Catalysed by acetolactate synthase I/II/III large subunit: ilvB (ACJ9PY_18850); acetolactate synthase I/III small subunit: ilvN (ACJ9PY_18845).
